One subsystem of AGORA2 Propionibacterium avidum 44067, a genome-scale metabolic model of Propionibacterium avidum 44067, version 2.01: 22 reactions and 25 genes.
Reactions are grouped by the subsystem they have in other AGORA2 strains.

1. aconitase (half-reaction A, Citrate hydro-lyase), EC 4.2.1.3
   Citrate <=> cis-Aconitate + Water  (cytoplasm)
   Genes: g.30858.CDS.1654 and unknown gene

2. aconitase (half-reaction B, Isocitrate hydro-lyase), EC 4.2.1.3
   cis-Aconitate + Water <=> Isocitrate  (cytoplasm)
   Genes: unknown gene and g.30858.CDS.1654

3. Isocitrate Dehydrogenase (NADP), EC 1.1.1.42
   Isocitrate + Nicotinamide adenine dinucleotide phosphate => 2-Oxoglutarate + Carbon dioxide + Nicotinamide adenine dinucleotide phosphate - reduced  (cytoplasm)
   Genes: 1170318.3.461_10.peg or 1170318.3.461_10.peg

4. 2-oxoglutarate synthase (rev), EC 1.2.7.3
   Carbon dioxide + Reduced ferredoxin + Succinyl-CoA <=> 2-Oxoglutarate + Coenzyme A + Oxidized ferredoxin + proton  (cytoplasm)
   Genes: 1170318.3.296_15.peg or 1170318.3.297_14.peg

5. 2-oxoglutarate dehydrogenase, EC 1.2.4.2
   2-Oxoglutarate + proton + Thiamine diphosphate => 3-Carboxy-1-hydroxypropyl-ThPP + Carbon dioxide  (cytoplasm)
   Genes: 1170318.3.958_12_11.peg or 1170318.3.958_12_11.peg

6. 3-Carboxy-1-hydroxypropyl-ThPP:lipoamide, EC 1.2.4.2
   3-Carboxy-1-hydroxypropyl-ThPP + lipoamide <=> S-Succinyldihydrolipoamide + Thiamine diphosphate  (cytoplasm)
   Genes: 1170318.3.958_12_11.peg or 1170318.3.958_12_11.peg

7. Citrate Lyase, EC 4.1.3.6
   Citrate => Acetate + Oxaloacetate  (cytoplasm)
   Genes: g.30858.CDS.763

8. Malate Dehydrogenase, EC 1.1.1.299, 1.1.1.37
   L-malate + Nicotinamide adenine dinucleotide <=> proton + Nicotinamide adenine dinucleotide - reduced + Oxaloacetate  (cytoplasm)
   Genes: 1170318.3.459_38.peg

9. ITP oxaloacetate carboxy lyase adding ITP phosphoenolpyruvate forming
   ITP(3-) + Oxaloacetate <=> Carbon dioxide + IDP(3-) + Phosphoenolpyruvate  (cytoplasm)
   Genes: g.30858.CDS.1153

10. phosphoenolpyruvate carboxykinase, EC 4.1.1.49
   ATP + Oxaloacetate <=> ADP + Carbon dioxide + Phosphoenolpyruvate  (cytoplasm)

11. Oxaloacetate synthase, irreversible
   Citrate + Coenzyme A + proton => Acetyl-CoA + Water + Oxaloacetate  (cytoplasm)
   Genes: 1170318.3.2248.peg or 1170318.3.817.peg

12. succinate dehyrdogenase, EC 1.3.99.1
   Flavin adenine dinucleotide reduced + Ubiquinone-8 <=> Flavin adenine dinucleotide oxidized + Ubiquinol-8  (cytoplasm)
   Genes: (g.30858.CDS.194 or g.30858.CDS.1198) and (g.30858.CDS.919 or g.30858.CDS.1054)

13. fumarate reductase, EC 1.3.99.1
   Fumarate + Menaquinol 8 => Menaquinone 8 + Succinate  (cytoplasm)
   Genes: 1170318.3.1292_23.peg or 1170318.3.1293_22.peg or 1170318.3.803_22.peg or 1170318.3.804_23.peg

14. succinate dehydrogenase (irreversible) (menaquinone8)
   Menaquinone 8 + Succinate => Fumarate + Menaquinol 8  (cytoplasm)
   Genes: 1170318.3.1294_30.peg or 1170318.3.802_30.peg

15. fumarate reductase, EC 1.3.99.1
   2-Demethylmenaquinol 8 + Fumarate => 2-Demethylmenaquinone 8 + Succinate  (cytoplasm)
   Genes: 1170318.3.1292_23.peg or 1170318.3.1293_22.peg or 1170318.3.803_22.peg or 1170318.3.804_23.peg

16. succinate dehydrogenase, EC 1.3.5.2
   Flavin adenine dinucleotide oxidized + Succinate <=> Flavin adenine dinucleotide reduced + Fumarate  (cytoplasm)

17. fumarate reductase, EC 1.3.99.1
   Fumarate + Ubiquinol-8 => Ubiquinone-8 + Succinate  (cytoplasm)

18. succinate dehydrogenase (irreversible), EC 1.3.5.2
   Ubiquinone-8 + Succinate => Fumarate + Ubiquinol-8  (cytoplasm)
   Genes: 1170318.3.1294_30.peg or 1170318.3.802_30.peg

19. Fumarase, EC 4.2.1.2
   Fumarate + Water <=> L-malate  (cytoplasm)
   Genes: 1170318.3.2229_36.peg

20. malic enzyme (NAD), EC 1.1.1.38
   L-malate + Nicotinamide adenine dinucleotide => Carbon dioxide + Nicotinamide adenine dinucleotide - reduced + Pyruvate  (cytoplasm)
   Genes: g.30858.CDS.1370 or g.30858.CDS.1709

21. succinyl-CoA synthetase (ADP-forming), EC 6.2.1.5
   ATP + Coenzyme A + Succinate <=> ADP + hydrogenphosphate + Succinyl-CoA  (cytoplasm)
   Genes: 1170318.3.444_21.peg or 1170318.3.445_20.peg

22. succinyl-CoA:enzyme N6-(dihydrolipoyl)lysine S-succinyltransferase, irreversible
   dihydrolipoamide + Succinyl-CoA => S-Succinyldihydrolipoamide + Coenzyme A  (cytoplasm)
   Genes: 1170318.3.958_12_11.peg or 1170318.3.958_12_11.peg

Genes: 1170318.3.958_12_11.peg, g.30858.CDS.1654, g.30858.CDS.763, 1170318.3.1292_23.peg, 1170318.3.1293_22.peg, 1170318.3.803_22.peg, 1170318.3.804_23.peg, 1170318.3.2229_36.peg, 1170318.3.461_10.peg, 1170318.3.459_38.peg, g.30858.CDS.1370, g.30858.CDS.1709, g.30858.CDS.1153, 1170318.3.2248.peg, 1170318.3.817.peg, 1170318.3.296_15.peg, 1170318.3.297_14.peg, g.30858.CDS.194, g.30858.CDS.1198, g.30858.CDS.919, g.30858.CDS.1054, 1170318.3.1294_30.peg, 1170318.3.802_30.peg, 1170318.3.444_21.peg, 1170318.3.445_20.peg

Subsystem: Citric acid cycle